allOutput (diCenzo-GC/S_meliloti_pSymA_swapping): Transport (part 2 of 3)
Organism: an organism or community that the file does not name
226 reactions and 441 genes.
The model file names no subsystems; reactions are grouped by the subsystem or pathway that their identifiers have in BiGG, VMH, KEGG or MetaCyc, so a group may be only a fragment of its pathway.

- 5-Hydroxyectoine [extracellular space] + H2O [cytosol] + ATP [cytosol] -> H+ [cytosol] + Phosphate [cytosol] + ADP [cytosol] + 5-Hydroxyectoine [cytosol]. Hydroxyectoine ABC transport, encoded by Annotated_BL225C.CDS.12960 and Annotated_BL225C.CDS.12959 and Annotated_BL225C.CDS.12958 and Annotated_BL225C.CDS.12957.
- L-Rhamnose [extracellular space] + H2O [cytosol] + ATP [cytosol] -> H+ [cytosol] + Phosphate [cytosol] + ADP [cytosol] + L-Rhamnose [cytosol]. L-rhamnose ABC transport, encoded by Annotated_BL225C.CDS.7380 and Annotated_BL225C.CDS.7381 and Annotated_BL225C.CDS.7382 and Annotated_BL225C.CDS.7383 and Annotated_BL225C.CDS.7385.
- Ciliatine [extracellular space] + H2O [cytosol] + ATP [cytosol] -> H+ [cytosol] + Phosphate [cytosol] + ADP [cytosol] + Ciliatine [cytosol]. 2-aminoethylphosphonate ABC transport, encoded by (Annotated_BL225C.CDS.12547 and Annotated_BL225C.CDS.12548 and Annotated_BL225C.CDS.12549 and Annotated_BL225C.CDS.12550) or unknown gene.
- N2 [extracellular space] <-> N2 [cytosol]. N2 gas transport by diffusion, no gene assigned.
- Cbl [extracellular space] <-> Cbl [cytosol]. cob(I)alamine transport by diffusion, no gene assigned.
- Homocitrate [extracellular space] + H2O [cytosol] + ATP [cytosol] -> H+ [cytosol] + Phosphate [cytosol] + ADP [cytosol] + Homocitrate [cytosol]. Homocitrate ABC transport, encoded by unknown gene.
- H2 [cytosol] -> H2 [extracellular space]. H2 diffusion out, no gene assigned.
- H2O [cytosol] + ATP [cytosol] + Phosphate [extracellular space] <-> H+ [cytosol] + 2 Phosphate [cytosol] + ADP [cytosol]. Orthophosphate-ABC transport (EC 3.6.3.27, 3.A.1.7.-, 7.3.2.1), encoded by Annotated_BL225C.CDS.7281 and (Annotated_BL225C.CDS.7279) and Annotated_BL225C.CDS.7280 and Annotated_BL225C.CDS.7278.
- H2O [cytosol] + ATP [cytosol] + D-Glucose [extracellular space] -> H+ [cytosol] + Phosphate [cytosol] + D-Glucose [cytosol] + ADP [cytosol]. D-Glucose-ABC transport (EC 7.5.2.-), encoded by (Annotated_BL225C.CDS.13219 and Annotated_BL225C.CDS.13218 and Annotated_BL225C.CDS.13217 and Annotated_BL225C.CDS.13216) or (Annotated_BL225C.CDS.10025 and Annotated_BL225C.CDS.10024 and Annotated_BL225C.CDS.10023 and Annotated_BL225C.CDS.10022) or (Annotated_BL225C.CDS.13150 and Annotated_BL225C.CDS.13149 and Annotated_BL225C.CDS.13148 and Annotated_BL225C.CDS.13146).
- H2O [cytosol] + ATP [cytosol] + Sulfate [extracellular space] -> H+ [cytosol] + Phosphate [cytosol] + ADP [cytosol] + Sulfate [cytosol]. Sulfate-ABC transport (EC 3.6.3.25), encoded by Annotated_BL225C.CDS.12677 and (Annotated_BL225C.CDS.12679 or Annotated_BL225C.CDS.11188) and (Annotated_BL225C.CDS.11187 or Annotated_BL225C.CDS.12676) and Annotated_BL225C.CDS.12678.
- H+ [extracellular space] + Sulfate [extracellular space] <-> H+ [cytosol] + Sulfate [cytosol]. sulfate transport in via proton symport (EC 2.A.53.-.-), encoded by Annotated_BL225C.CDS.8683 or Annotated_BL225C.CDS.13304.
- H2O [cytosol] + ATP [cytosol] + Glycerol-3-phosphate [extracellular space] -> H+ [cytosol] + Phosphate [cytosol] + ADP [cytosol] + Glycerol-3-phosphate [cytosol]. sn-Glycerol ABC transport (EC 3.6.3.20, 7.6.2.j), encoded by (Annotated_BL225C.CDS.9980 or Annotated_BL225C.CDS.12968) or (Annotated_BL225C.CDS.9979 or Annotated_BL225C.CDS.12969 or Annotated_BL225C.CDS.9982) or Annotated_BL225C.CDS.12970 or (Annotated_BL225C.CDS.12967 or Annotated_BL225C.CDS.9978 or Annotated_BL225C.CDS.9977).
- H2O [cytosol] + ATP [cytosol] + Putrescine [extracellular space] -> Putrescine [cytosol] + H+ [cytosol] + Phosphate [cytosol] + ADP [cytosol]. Putrescine-ABC transport (EC 3.6.3.31), encoded by (Annotated_BL225C.CDS.7468 or Annotated_BL225C.CDS.10200) and (Annotated_BL225C.CDS.13005 or Annotated_BL225C.CDS.11990 or Annotated_BL225C.CDS.11938 or Annotated_BL225C.CDS.9199 or Annotated_BL225C.CDS.13022 or Annotated_BL225C.CDS.13099 or Annotated_BL225C.CDS.9221 or Annotated_BL225C.CDS.12162) and (Annotated_BL225C.CDS.13003 or Annotated_BL225C.CDS.7469) and (Annotated_BL225C.CDS.12613 or Annotated_BL225C.CDS.9202 or Annotated_BL225C.CDS.9223 or Annotated_BL225C.CDS.12160 or Annotated_BL225C.CDS.13098) and (Annotated_BL225C.CDS.9201 or Annotated_BL225C.CDS.12161 or Annotated_BL225C.CDS.13097 or Annotated_BL225C.CDS.9222 or Annotated_BL225C.CDS.12614) and (Annotated_BL225C.CDS.9220 or Annotated_BL225C.CDS.12163 or Annotated_BL225C.CDS.9200 or Annotated_BL225C.CDS.12615 or Annotated_BL225C.CDS.13096) and (Annotated_BL225C.CDS.7470 or Annotated_BL225C.CDS.13004).
- H2O [cytosol] + ATP [cytosol] + L-Histidine [extracellular space] -> H+ [cytosol] + Phosphate [cytosol] + ADP [cytosol] + L-Histidine [cytosol]. L-Histidine-ABC transport (EC 3.6.3.21), encoded by Annotated_BL225C.CDS.11958 or Annotated_BL225C.CDS.7329 or (Annotated_BL225C.CDS.9663 and Annotated_BL225C.CDS.9664 and Annotated_BL225C.CDS.9665).
- H2O [cytosol] + ATP [cytosol] + L-Proline [extracellular space] -> H+ [cytosol] + Phosphate [cytosol] + ADP [cytosol] + L-Proline [cytosol]. L-Proline-ABC transport (EC 3.6.3.22), encoded by (Annotated_BL225C.CDS.8912 or Annotated_BL225C.CDS.11818 or Annotated_BL225C.CDS.12579) or (Annotated_BL225C.CDS.12145 or Annotated_BL225C.CDS.8911 or Annotated_BL225C.CDS.12388 or Annotated_BL225C.CDS.12975).
- H2O [cytosol] + ATP [cytosol] + Xylose [extracellular space] -> H+ [cytosol] + Phosphate [cytosol] + ADP [cytosol] + Xylose [cytosol]. D-Xylose-ABC transport, encoded by (Annotated_BL225C.CDS.13752 and Annotated_BL225C.CDS.13751 and Annotated_BL225C.CDS.13750) or unknown gene.
- H2O [cytosol] + ATP [cytosol] + L-Valine [extracellular space] -> H+ [cytosol] + Phosphate [cytosol] + ADP [cytosol] + L-Valine [cytosol]. L-Valine-ABC transport (EC 3.6.3.22), encoded by Annotated_BL225C.CDS.7681 or (Annotated_BL225C.CDS.13464 or Annotated_BL225C.CDS.9441 or Annotated_BL225C.CDS.9939) or (Annotated_BL225C.CDS.9545 or Annotated_BL225C.CDS.13466 or Annotated_BL225C.CDS.9439 or Annotated_BL225C.CDS.9937) or (Annotated_BL225C.CDS.13463 or Annotated_BL225C.CDS.9546 or Annotated_BL225C.CDS.7933 or Annotated_BL225C.CDS.9442) or (Annotated_BL225C.CDS.9440 or Annotated_BL225C.CDS.3026 or Annotated_BL225C.CDS.9544).
- H2O [cytosol] + ATP [cytosol] + Maltose [extracellular space] -> H+ [cytosol] + Phosphate [cytosol] + Maltose [cytosol] + ADP [cytosol]. Maltose-ABC transport (EC 3.6.3.18, 3.6.3.19, 3.A.1.1.-), encoded by Annotated_BL225C.CDS.7447 and Annotated_BL225C.CDS.7448 and Annotated_BL225C.CDS.7449.
- H2O [cytosol] + ATP [cytosol] + Taurine [extracellular space] -> H+ [cytosol] + Phosphate [cytosol] + ADP [cytosol] + Taurine [cytosol]. Taurine-ABC transport (EC 3.6.3.36, 3.A.1.17.-), encoded by Annotated_BL225C.CDS.12432 or (Annotated_BL225C.CDS.12431 or Annotated_BL225C.CDS.13190) or Annotated_BL225C.CDS.12433 or (Annotated_BL225C.CDS.13461 and Annotated_BL225C.CDS.13460 and Annotated_BL225C.CDS.13459).
- H2O [cytosol] + ATP [cytosol] + Spermidine [extracellular space] -> Spermidine [cytosol] + H+ [cytosol] + Phosphate [cytosol] + ADP [cytosol]. Spermidine-ABC transport (EC 3.6.3.31), encoded by (Annotated_BL225C.CDS.7468 or Annotated_BL225C.CDS.10200) and (Annotated_BL225C.CDS.13005 or Annotated_BL225C.CDS.11990 or Annotated_BL225C.CDS.11938 or Annotated_BL225C.CDS.9199 or Annotated_BL225C.CDS.13022 or Annotated_BL225C.CDS.13099 or Annotated_BL225C.CDS.9221 or Annotated_BL225C.CDS.12162) and (Annotated_BL225C.CDS.13003 or Annotated_BL225C.CDS.7469) and (Annotated_BL225C.CDS.12613 or Annotated_BL225C.CDS.9202 or Annotated_BL225C.CDS.9223 or Annotated_BL225C.CDS.12160 or Annotated_BL225C.CDS.13098) and (Annotated_BL225C.CDS.9201 or Annotated_BL225C.CDS.12161 or Annotated_BL225C.CDS.13097 or Annotated_BL225C.CDS.9222 or Annotated_BL225C.CDS.12614) and (Annotated_BL225C.CDS.9220 or Annotated_BL225C.CDS.12163 or Annotated_BL225C.CDS.9200 or Annotated_BL225C.CDS.12615 or Annotated_BL225C.CDS.13096) and (Annotated_BL225C.CDS.7470 or Annotated_BL225C.CDS.13004).
- H2O [cytosol] + ATP [cytosol] + H2S2O3 [extracellular space] -> H+ [cytosol] + Phosphate [cytosol] + ADP [cytosol] + H2S2O3 [cytosol]. Thiosulfate-ABC transport (EC 3.6.3.25, 7.3.2.d), encoded by (Annotated_BL225C.CDS.11187 or Annotated_BL225C.CDS.12676) or (Annotated_BL225C.CDS.12679 or Annotated_BL225C.CDS.11188).
- H2O [cytosol] + ATP [cytosol] + Thiamin [extracellular space] -> H+ [cytosol] + Phosphate [cytosol] + ADP [cytosol] + Thiamin [cytosol]. Thiamin-ABC transport (EC 7.6.2.p), encoded by Annotated_BL225C.CDS.10159 and Annotated_BL225C.CDS.10161 and (Annotated_BL225C.CDS.10160 or Annotated_BL225C.CDS.9175).
- H+ [extracellular space] + Thiamin [extracellular space] <-> H+ [cytosol] + Thiamin [cytosol]. Thiamine transport in via proton symport, encoded by Annotated_BL225C.CDS.7541.
- H2O [cytosol] + ATP [cytosol] + L-Isoleucine [extracellular space] -> H+ [cytosol] + Phosphate [cytosol] + ADP [cytosol] + L-Isoleucine [cytosol]. L-Isoleucine-ABC transport (EC 3.6.3.22), encoded by Annotated_BL225C.CDS.7681 or (Annotated_BL225C.CDS.13464 or Annotated_BL225C.CDS.9441 or Annotated_BL225C.CDS.9939) or (Annotated_BL225C.CDS.9545 or Annotated_BL225C.CDS.13466 or Annotated_BL225C.CDS.9439 or Annotated_BL225C.CDS.9937) or (Annotated_BL225C.CDS.9440 or Annotated_BL225C.CDS.3026 or Annotated_BL225C.CDS.9544) or (Annotated_BL225C.CDS.13463 or Annotated_BL225C.CDS.9546 or Annotated_BL225C.CDS.7933 or Annotated_BL225C.CDS.9442).
- H2O [cytosol] + ATP [cytosol] + BET [extracellular space] -> H+ [cytosol] + Phosphate [cytosol] + ADP [cytosol] + BET [cytosol]. Betaine-ABC transport (EC 3.A.1.12.-), encoded by (Annotated_BL225C.CDS.8912 or Annotated_BL225C.CDS.11818 or Annotated_BL225C.CDS.12579) or (Annotated_BL225C.CDS.12145 or Annotated_BL225C.CDS.8911 or Annotated_BL225C.CDS.12388 or Annotated_BL225C.CDS.12975).
- H2O [cytosol] + ATP [cytosol] + D-Methionine [extracellular space] -> H+ [cytosol] + Phosphate [cytosol] + ADP [cytosol] + D-Methionine [cytosol]. D-Methionine-ABC transport (EC 7.4.2.j), encoded by Annotated_BL225C.CDS.9850 and Annotated_BL225C.CDS.9851 and Annotated_BL225C.CDS.9852.
- H2O [cytosol] + ATP [cytosol] + Fe(III)dicitrate [extracellular space] -> H+ [cytosol] + Phosphate [cytosol] + ADP [cytosol] + Fe(III)dicitrate [cytosol]. Fe(III)dicitrate-ABC transport (EC 3.6.3.34, 7.2.2.r), encoded by Annotated_BL225C.CDS.13674 and Annotated_BL225C.CDS.13673 and Annotated_BL225C.CDS.13672.
- H2O [cytosol] + ATP [cytosol] + fe3 [extracellular space] -> fe3 [cytosol] + H+ [cytosol] + Phosphate [cytosol] + ADP [cytosol]. Fe3+-ABC transport (EC 3.6.3.30, 7.2.2.e), encoded by (Annotated_BL225C.CDS.7482 and Annotated_BL225C.CDS.7473 and unknown genes.
- H+ [extracellular space] + Uracil [extracellular space] <-> H+ [cytosol] + Uracil [cytosol]. Uracil ion-coupled transport (EC 2.A.40.-.-), encoded by Annotated_BL225C.CDS.7541.
- H+ [extracellular space] + HYXN [extracellular space] <-> H+ [cytosol] + HYXN [cytosol]. Hypoxanthine ion-coupled transport, encoded by Annotated_BL225C.CDS.5916 or Annotated_BL225C.CDS.12137.
- H+ [extracellular space] + XAN [extracellular space] <-> H+ [cytosol] + XAN [cytosol]. Xanthine ion-coupled transport (EC 2.A.40.-.-), encoded by Annotated_BL225C.CDS.9984 or Annotated_BL225C.CDS.13091 or Annotated_BL225C.CDS.9983.
- K+ [extracellular space] <-> K+ [cytosol]. Potassium uptake (EC 1.A.1.-.-), encoded by (Annotated_BL225C.CDS.12635 or Annotated_BL225C.CDS.5136 or Annotated_BL225C.CDS.8953 or Annotated_BL225C.CDS.11276 or Annotated_BL225C.CDS.11606 or Annotated_BL225C.CDS.7696) or (Annotated_BL225C.CDS.4543 or Annotated_BL225C.CDS.11317).
- H+ [cytosol] + Na+ [extracellular space] <-> Na+ [cytosol] + H+ [extracellular space]. Proton sodium antiport, encoded by Annotated_BL225C.CDS.10670.
- H2O [cytosol] + ATP [cytosol] + L-Methionine [extracellular space] -> H+ [cytosol] + Phosphate [cytosol] + ADP [cytosol] + L-Methionine [cytosol]. L-Methionine ABC transport (EC 3.6.3.22), encoded by Annotated_BL225C.CDS.9850 and Annotated_BL225C.CDS.9851 and Annotated_BL225C.CDS.9852.
- H2O [cytosol] + ATP [cytosol] + BIOT [extracellular space] -> BIOT [cytosol] + H+ [cytosol] + Phosphate [cytosol] + ADP [cytosol]. Biotin ABC transporter, encoded by Annotated_BL225C.CDS.7645.
- H+ [cytosol] + Phosphate [cytosol] -> H+ [extracellular space] + Phosphate [extracellular space]. PIt6 (EC 2.A.20.-.-), encoded by Annotated_BL225C.CDS.7530 or Annotated_BL225C.CDS.10427.
- 3 Na+ [extracellular space] + Phosphate [extracellular space] <-> 3 Na+ [cytosol] + Phosphate [cytosol]. PIt8 (EC 2.A.58.-.-), encoded by Annotated_BL225C.CDS.13221 or Annotated_BL225C.CDS.8544 or Annotated_BL225C.CDS.12422.
- H2O [cytosol] -> H2O [extracellular space]. H2Ot5, encoded by unknown gene.
- NH3 [extracellular space] <-> NH3 [cytosol]. Ammonia transport via diffusion, encoded by Annotated_BL225C.CDS.10095.
- CO2 [extracellular space] <-> CO2 [cytosol]. CO2 transport via diffusion, encoded by unknown gene.
- O2 [extracellular space] <-> O2 [cytosol]. O2 transport via diffusion, encoded by unknown gene.
- H2O [cytosol] + ATP [cytosol] + butanesulfonate [extracellular space] -> H+ [cytosol] + Phosphate [cytosol] + ADP [cytosol] + butanesulfonate [cytosol]. butanesulfonate transport via ABC system, encoded by Annotated_BL225C.CDS.13461 and Annotated_BL225C.CDS.13460 and Annotated_BL225C.CDS.13459.
- Ca2+ [cytosol] + H+ [extracellular space] <-> H+ [cytosol] + Ca2+ [extracellular space]. calcium transport in/out via proton antiporter (EC 2.A.19.-.-), encoded by Annotated_BL225C.CDS.7297.
- H+ [extracellular space] + K+ [extracellular space] + Cd2+ [cytosol] <-> K+ [cytosol] + H+ [cytosol] + Cd2+ [extracellular space]. cadminum transport out via antiport, encoded by Annotated_BL225C.CDS.8944.
- H+ [extracellular space] + Cytosine [extracellular space] <-> H+ [cytosol] + Cytosine [cytosol]. cytosine transport in via proton symport, encoded by Annotated_BL225C.CDS.7541.
- H2O [cytosol] + ATP [cytosol] + ala-L-asp-L [extracellular space] -> H+ [cytosol] + Phosphate [cytosol] + ADP [cytosol] + ala-L-asp-L [cytosol]. Dipeptide transport via ABC system (ala-asp) (EC 3.6.3.23, 3.A.1.5.-), encoded by (Annotated_BL225C.CDS.11772 or Annotated_BL225C.CDS.12772 or Annotated_BL225C.CDS.9784 or Annotated_BL225C.CDS.9496 or Annotated_BL225C.CDS.9370 or Annotated_BL225C.CDS.12922 or Annotated_BL225C.CDS.7484 or Annotated_BL225C.CDS.13265 or Annotated_BL225C.CDS.12043 or Annotated_BL225C.CDS.11803) or (Annotated_BL225C.CDS.10988 or Annotated_BL225C.CDS.9558 or Annotated_BL225C.CDS.8894 or Annotated_BL225C.CDS.11766 or Annotated_BL225C.CDS.11908 or Annotated_BL225C.CDS.11181 or Annotated_BL225C.CDS.13384) or (Annotated_BL225C.CDS.11184 or Annotated_BL225C.CDS.12531) or (Annotated_BL225C.CDS.11907 or Annotated_BL225C.CDS.11182 or Annotated_BL225C.CDS.12919 or Annotated_BL225C.CDS.10989 or Annotated_BL225C.CDS.9366 or Annotated_BL225C.CDS.11765) or (Annotated_BL225C.CDS.10398 or Annotated_BL225C.CDS.12529).
- H2O [cytosol] + ATP [cytosol] + gly-glu-L [extracellular space] -> H+ [cytosol] + Phosphate [cytosol] + ADP [cytosol] + gly-glu-L [cytosol]. Dipeptide transport via ABC system (gly-glu), encoded by (Annotated_BL225C.CDS.11772 or Annotated_BL225C.CDS.12772 or Annotated_BL225C.CDS.9784 or Annotated_BL225C.CDS.9496 or Annotated_BL225C.CDS.9370 or Annotated_BL225C.CDS.12922 or Annotated_BL225C.CDS.7484 or Annotated_BL225C.CDS.13265 or Annotated_BL225C.CDS.12043 or Annotated_BL225C.CDS.11803) or (Annotated_BL225C.CDS.10988 or Annotated_BL225C.CDS.9558 or Annotated_BL225C.CDS.8894 or Annotated_BL225C.CDS.11766 or Annotated_BL225C.CDS.11908 or Annotated_BL225C.CDS.11181 or Annotated_BL225C.CDS.13384) or (Annotated_BL225C.CDS.11184 or Annotated_BL225C.CDS.12531) or (Annotated_BL225C.CDS.11907 or Annotated_BL225C.CDS.11182 or Annotated_BL225C.CDS.12919 or Annotated_BL225C.CDS.10989 or Annotated_BL225C.CDS.9366 or Annotated_BL225C.CDS.11765) or (Annotated_BL225C.CDS.10398 or Annotated_BL225C.CDS.12529).
- H2O [cytosol] + ATP [cytosol] + Gly-Met [extracellular space] -> H+ [cytosol] + Phosphate [cytosol] + ADP [cytosol] + Gly-Met [cytosol]. Dipeptide transport via ABC system (gly-met) (EC 3.6.3.23, 3.A.1.5.-), encoded by (Annotated_BL225C.CDS.11772 or Annotated_BL225C.CDS.12772 or Annotated_BL225C.CDS.9784 or Annotated_BL225C.CDS.9496 or Annotated_BL225C.CDS.9370 or Annotated_BL225C.CDS.12922 or Annotated_BL225C.CDS.7484 or Annotated_BL225C.CDS.13265 or Annotated_BL225C.CDS.12043 or Annotated_BL225C.CDS.11803) or (Annotated_BL225C.CDS.10988 or Annotated_BL225C.CDS.9558 or Annotated_BL225C.CDS.8894 or Annotated_BL225C.CDS.11766 or Annotated_BL225C.CDS.11908 or Annotated_BL225C.CDS.11181 or Annotated_BL225C.CDS.13384) or (Annotated_BL225C.CDS.11184 or Annotated_BL225C.CDS.12531) or (Annotated_BL225C.CDS.11907 or Annotated_BL225C.CDS.11182 or Annotated_BL225C.CDS.12919 or Annotated_BL225C.CDS.10989 or Annotated_BL225C.CDS.9366 or Annotated_BL225C.CDS.11765) or (Annotated_BL225C.CDS.10398 or Annotated_BL225C.CDS.12529).
- H2O [cytosol] + ATP [cytosol] + met-L-ala-L [extracellular space] -> H+ [cytosol] + Phosphate [cytosol] + ADP [cytosol] + met-L-ala-L [cytosol]. Dipeptide transport via ABC system (met-ala) (EC 3.A.1.5.-), encoded by (Annotated_BL225C.CDS.11772 or Annotated_BL225C.CDS.12772 or Annotated_BL225C.CDS.9784 or Annotated_BL225C.CDS.9496 or Annotated_BL225C.CDS.9370 or Annotated_BL225C.CDS.12922 or Annotated_BL225C.CDS.7484 or Annotated_BL225C.CDS.13265 or Annotated_BL225C.CDS.12043 or Annotated_BL225C.CDS.11803) or (Annotated_BL225C.CDS.10988 or Annotated_BL225C.CDS.9558 or Annotated_BL225C.CDS.8894 or Annotated_BL225C.CDS.11766 or Annotated_BL225C.CDS.11908 or Annotated_BL225C.CDS.11181 or Annotated_BL225C.CDS.13384) or (Annotated_BL225C.CDS.11184 or Annotated_BL225C.CDS.12531) or (Annotated_BL225C.CDS.11907 or Annotated_BL225C.CDS.11182 or Annotated_BL225C.CDS.12919 or Annotated_BL225C.CDS.10989 or Annotated_BL225C.CDS.9366 or Annotated_BL225C.CDS.11765) or (Annotated_BL225C.CDS.10398 or Annotated_BL225C.CDS.12529).
- H2O [cytosol] + ATP [cytosol] + gly-asp-L [extracellular space] -> H+ [cytosol] + Phosphate [cytosol] + ADP [cytosol] + gly-asp-L [cytosol]. Dipeptide transport via ABC system (gly-asp) (EC 3.6.3.23), encoded by (Annotated_BL225C.CDS.11772 or Annotated_BL225C.CDS.12772 or Annotated_BL225C.CDS.9784 or Annotated_BL225C.CDS.9496 or Annotated_BL225C.CDS.9370 or Annotated_BL225C.CDS.12922 or Annotated_BL225C.CDS.7484 or Annotated_BL225C.CDS.13265 or Annotated_BL225C.CDS.12043 or Annotated_BL225C.CDS.11803) or (Annotated_BL225C.CDS.10988 or Annotated_BL225C.CDS.9558 or Annotated_BL225C.CDS.8894 or Annotated_BL225C.CDS.11766 or Annotated_BL225C.CDS.11908 or Annotated_BL225C.CDS.11181 or Annotated_BL225C.CDS.13384) or (Annotated_BL225C.CDS.11184 or Annotated_BL225C.CDS.12531) or (Annotated_BL225C.CDS.11907 or Annotated_BL225C.CDS.11182 or Annotated_BL225C.CDS.12919 or Annotated_BL225C.CDS.10989 or Annotated_BL225C.CDS.9366 or Annotated_BL225C.CDS.11765) or (Annotated_BL225C.CDS.10398 or Annotated_BL225C.CDS.12529).
- H2O [cytosol] + ATP [cytosol] + gly-pro-L [extracellular space] -> H+ [cytosol] + Phosphate [cytosol] + ADP [cytosol] + gly-pro-L [cytosol]. Dipeptide transport via ABC system (gly-pro-L) (EC 3.A.1.5.-), encoded by (Annotated_BL225C.CDS.11772 or Annotated_BL225C.CDS.12772 or Annotated_BL225C.CDS.9784 or Annotated_BL225C.CDS.9496 or Annotated_BL225C.CDS.9370 or Annotated_BL225C.CDS.12922 or Annotated_BL225C.CDS.7484 or Annotated_BL225C.CDS.13265 or Annotated_BL225C.CDS.12043 or Annotated_BL225C.CDS.11803) or (Annotated_BL225C.CDS.10988 or Annotated_BL225C.CDS.9558 or Annotated_BL225C.CDS.8894 or Annotated_BL225C.CDS.11766 or Annotated_BL225C.CDS.11908 or Annotated_BL225C.CDS.11181 or Annotated_BL225C.CDS.13384) or (Annotated_BL225C.CDS.11184 or Annotated_BL225C.CDS.12531) or (Annotated_BL225C.CDS.11907 or Annotated_BL225C.CDS.11182 or Annotated_BL225C.CDS.12919 or Annotated_BL225C.CDS.10989 or Annotated_BL225C.CDS.9366 or Annotated_BL225C.CDS.11765) or (Annotated_BL225C.CDS.10398 or Annotated_BL225C.CDS.12529).
- H2O [cytosol] + ATP [cytosol] + Cys-Gly [extracellular space] -> H+ [cytosol] + Phosphate [cytosol] + ADP [cytosol] + Cys-Gly [cytosol]. Dipeptide transport via ABC system (cgly) (EC 3.6.3.23, 3.A.1.5.-), encoded by (Annotated_BL225C.CDS.11772 or Annotated_BL225C.CDS.12772 or Annotated_BL225C.CDS.9784 or Annotated_BL225C.CDS.9496 or Annotated_BL225C.CDS.9370 or Annotated_BL225C.CDS.12922 or Annotated_BL225C.CDS.7484 or Annotated_BL225C.CDS.13265 or Annotated_BL225C.CDS.12043 or Annotated_BL225C.CDS.11803) or (Annotated_BL225C.CDS.10988 or Annotated_BL225C.CDS.9558 or Annotated_BL225C.CDS.8894 or Annotated_BL225C.CDS.11766 or Annotated_BL225C.CDS.11908 or Annotated_BL225C.CDS.11181 or Annotated_BL225C.CDS.13384) or (Annotated_BL225C.CDS.11184 or Annotated_BL225C.CDS.12531) or (Annotated_BL225C.CDS.11907 or Annotated_BL225C.CDS.11182 or Annotated_BL225C.CDS.12919 or Annotated_BL225C.CDS.10989 or Annotated_BL225C.CDS.9366 or Annotated_BL225C.CDS.11765) or (Annotated_BL225C.CDS.10398 or Annotated_BL225C.CDS.12529).
- H2O [cytosol] + ATP [cytosol] + Ala-Gln [extracellular space] -> H+ [cytosol] + Phosphate [cytosol] + ADP [cytosol] + Ala-Gln [cytosol]. Dipeptide transport via ABC system (ala-gln) (EC 3.6.3.23, 3.A.1.5.-), encoded by (Annotated_BL225C.CDS.11772 or Annotated_BL225C.CDS.12772 or Annotated_BL225C.CDS.9784 or Annotated_BL225C.CDS.9496 or Annotated_BL225C.CDS.9370 or Annotated_BL225C.CDS.12922 or Annotated_BL225C.CDS.7484 or Annotated_BL225C.CDS.13265 or Annotated_BL225C.CDS.12043 or Annotated_BL225C.CDS.11803) or (Annotated_BL225C.CDS.10988 or Annotated_BL225C.CDS.9558 or Annotated_BL225C.CDS.8894 or Annotated_BL225C.CDS.11766 or Annotated_BL225C.CDS.11908 or Annotated_BL225C.CDS.11181 or Annotated_BL225C.CDS.13384) or (Annotated_BL225C.CDS.11184 or Annotated_BL225C.CDS.12531) or (Annotated_BL225C.CDS.11907 or Annotated_BL225C.CDS.11182 or Annotated_BL225C.CDS.12919 or Annotated_BL225C.CDS.10989 or Annotated_BL225C.CDS.9366 or Annotated_BL225C.CDS.11765) or (Annotated_BL225C.CDS.10398 or Annotated_BL225C.CDS.12529).
- H2O [cytosol] + ATP [cytosol] + ala-L-glu-L [extracellular space] -> H+ [cytosol] + Phosphate [cytosol] + ADP [cytosol] + ala-L-glu-L [cytosol]. Dipeptide transport via ABC system (ala-glu) (EC 3.A.1.5.-), encoded by (Annotated_BL225C.CDS.11772 or Annotated_BL225C.CDS.12772 or Annotated_BL225C.CDS.9784 or Annotated_BL225C.CDS.9496 or Annotated_BL225C.CDS.9370 or Annotated_BL225C.CDS.12922 or Annotated_BL225C.CDS.7484 or Annotated_BL225C.CDS.13265 or Annotated_BL225C.CDS.12043 or Annotated_BL225C.CDS.11803) or (Annotated_BL225C.CDS.10988 or Annotated_BL225C.CDS.9558 or Annotated_BL225C.CDS.8894 or Annotated_BL225C.CDS.11766 or Annotated_BL225C.CDS.11908 or Annotated_BL225C.CDS.11181 or Annotated_BL225C.CDS.13384) or (Annotated_BL225C.CDS.11184 or Annotated_BL225C.CDS.12531) or (Annotated_BL225C.CDS.11907 or Annotated_BL225C.CDS.11182 or Annotated_BL225C.CDS.12919 or Annotated_BL225C.CDS.10989 or Annotated_BL225C.CDS.9366 or Annotated_BL225C.CDS.11765) or (Annotated_BL225C.CDS.10398 or Annotated_BL225C.CDS.12529).
- H2O [cytosol] + ATP [cytosol] + L-alanylglycine [extracellular space] -> H+ [cytosol] + Phosphate [cytosol] + ADP [cytosol] + L-alanylglycine [cytosol]. Dipeptide transport via ABC system (ala-gly) (EC 3.6.3.23, 3.A.1.5.-), encoded by (Annotated_BL225C.CDS.11772 or Annotated_BL225C.CDS.12772 or Annotated_BL225C.CDS.9784 or Annotated_BL225C.CDS.9496 or Annotated_BL225C.CDS.9370 or Annotated_BL225C.CDS.12922 or Annotated_BL225C.CDS.7484 or Annotated_BL225C.CDS.13265 or Annotated_BL225C.CDS.12043 or Annotated_BL225C.CDS.11803) or (Annotated_BL225C.CDS.10988 or Annotated_BL225C.CDS.9558 or Annotated_BL225C.CDS.8894 or Annotated_BL225C.CDS.11766 or Annotated_BL225C.CDS.11908 or Annotated_BL225C.CDS.11181 or Annotated_BL225C.CDS.13384) or (Annotated_BL225C.CDS.11184 or Annotated_BL225C.CDS.12531) or (Annotated_BL225C.CDS.11907 or Annotated_BL225C.CDS.11182 or Annotated_BL225C.CDS.12919 or Annotated_BL225C.CDS.10989 or Annotated_BL225C.CDS.9366 or Annotated_BL225C.CDS.11765) or (Annotated_BL225C.CDS.10398 or Annotated_BL225C.CDS.12529).
- H2O [cytosol] + ATP [cytosol] + Ala-His [extracellular space] -> H+ [cytosol] + Phosphate [cytosol] + ADP [cytosol] + Ala-His [cytosol]. Dipeptide transport via ABC system (ala-his) (EC 3.6.3.23, 3.A.1.5.-), encoded by (Annotated_BL225C.CDS.11772 or Annotated_BL225C.CDS.12772 or Annotated_BL225C.CDS.9784 or Annotated_BL225C.CDS.9496 or Annotated_BL225C.CDS.9370 or Annotated_BL225C.CDS.12922 or Annotated_BL225C.CDS.7484 or Annotated_BL225C.CDS.13265 or Annotated_BL225C.CDS.12043 or Annotated_BL225C.CDS.11803) or (Annotated_BL225C.CDS.10988 or Annotated_BL225C.CDS.9558 or Annotated_BL225C.CDS.8894 or Annotated_BL225C.CDS.11766 or Annotated_BL225C.CDS.11908 or Annotated_BL225C.CDS.11181 or Annotated_BL225C.CDS.13384) or (Annotated_BL225C.CDS.11184 or Annotated_BL225C.CDS.12531) or (Annotated_BL225C.CDS.11907 or Annotated_BL225C.CDS.11182 or Annotated_BL225C.CDS.12919 or Annotated_BL225C.CDS.10989 or Annotated_BL225C.CDS.9366 or Annotated_BL225C.CDS.11765) or (Annotated_BL225C.CDS.10398 or Annotated_BL225C.CDS.12529).
- H2O [cytosol] + ATP [cytosol] + Ala-Leu [extracellular space] -> H+ [cytosol] + Phosphate [cytosol] + ADP [cytosol] + Ala-Leu [cytosol]. Dipeptide transport via ABC system (ala-leu) (EC 3.6.3.23, 3.A.1.5.-), encoded by (Annotated_BL225C.CDS.11772 or Annotated_BL225C.CDS.12772 or Annotated_BL225C.CDS.9784 or Annotated_BL225C.CDS.9496 or Annotated_BL225C.CDS.9370 or Annotated_BL225C.CDS.12922 or Annotated_BL225C.CDS.7484 or Annotated_BL225C.CDS.13265 or Annotated_BL225C.CDS.12043 or Annotated_BL225C.CDS.11803) or (Annotated_BL225C.CDS.10988 or Annotated_BL225C.CDS.9558 or Annotated_BL225C.CDS.8894 or Annotated_BL225C.CDS.11766 or Annotated_BL225C.CDS.11908 or Annotated_BL225C.CDS.11181 or Annotated_BL225C.CDS.13384) or (Annotated_BL225C.CDS.11184 or Annotated_BL225C.CDS.12531) or (Annotated_BL225C.CDS.11907 or Annotated_BL225C.CDS.11182 or Annotated_BL225C.CDS.12919 or Annotated_BL225C.CDS.10989 or Annotated_BL225C.CDS.9366 or Annotated_BL225C.CDS.11765) or (Annotated_BL225C.CDS.10398 or Annotated_BL225C.CDS.12529).